One subsystem of Lactobacillus plantarum strain 2003wt genome assembly (Tjmoutinho/Lactobacillus), a genome-scale metabolic model of Lactiplantibacillus plantarum: 3 reactions and 5 genes.
The model file names no subsystems; reactions are grouped by the subsystem or pathway that their identifiers have in BiGG, VMH, KEGG or MetaCyc, so a group may be only a fragment of its pathway.

- NAD + 4-Hydroxy-5-phenyltetrahydro-1,3-oxazin-2-one <-> NADH + H+ + 5-Phenyl-1,3-oxazinane-2,4-dione in the cytosol. 4-hydroxy-5-phenyltetrahydro-1,3-oxazin-2-one:NAD+ oxidoreductase (EC 1.1.1.1), encoded by 1590_._550_._peg_._2156 or 1590_._550_._peg_._2194 or 1590_._550_._peg_._2722 or 1590_._550_._peg_._2910 or 1590_._550_._peg_._3181.
- NADH + H+ + Aldophosphamide <-> NAD + Alcophosphamide in the cytosol. alcophosphamide:NAD+ oxidoreductase (EC 1.1.1.1), encoded by 1590_._550_._peg_._2156 or 1590_._550_._peg_._2194 or 1590_._550_._peg_._2722 or 1590_._550_._peg_._2910 or 1590_._550_._peg_._3181.
- NAD + 2-Phenyl-1,3-propanediol monocarbamate <-> NADH + H+ + 3-Carbamoyl-2-phenylpropionaldehyde in the cytosol. 2-phenyl-1,3-propanediol monocarbamate:NAD+ oxidoreductase (EC 1.1.1.1), encoded by 1590_._550_._peg_._2156 or 1590_._550_._peg_._2194 or 1590_._550_._peg_._2722 or 1590_._550_._peg_._2910 or 1590_._550_._peg_._3181.

Subsystem: Drug metabolism - cytochrome P450